iEcE24377_1341 (pascalaldo/bigg_models_data): Anaplerotic Reactions
Organism: an organism or community that the file does not name
8 reactions and 10 genes.

- Isocitrate → Glyoxylate + Succinate in the cytosol. Isocitrate lyase (EC 4.1.3.1), encoded by EcE24377A_4557.
- Glyoxylate + H2O + Acetyl-CoA → CoA + H+ + L-Malate in the cytosol. malate synthase (EC 2.3.3.9), encoded by EcE24377A_4556 or EcE24377A_3435.
- NAD+ + L-Malate → Pyruvate + NADH + CO2 in the cytosol. malic enzyme (NAD) (EC 1.1.1.38, 1.1.1.39), encoded by EcE24377A_1661.
- L-Malate + NADP+ → Pyruvate + NADPH + CO2 in the cytosol. malic enzyme (NADP) (EC 1.1.1.40), encoded by EcE24377A_2741.
- Diphosphate + H2O → H+ + 2 Phosphate in the cytosol. inorganic diphosphatase (EC 3.6.1.1), encoded by EcE24377A_3045 or EcE24377A_4795 or EcE24377A_2785.
- H2O + Inorganic triphosphate → Diphosphate + Phosphate + H+ in the cytosol. inorganic triphosphatase (EC 3.6.1.25), encoded by EcE24377A_2785 or EcE24377A_3045.
- H2O + Phosphoenolpyruvate + CO2 → H+ + Phosphate + Oxaloacetate in the cytosol. phosphoenolpyruvate carboxylase (EC 4.1.1.31), encoded by EcE24377A_4495.
- ATP + Oxaloacetate → ADP + Phosphoenolpyruvate + CO2 in the cytosol. phosphoenolpyruvate carboxykinase (EC 4.1.1.49), encoded by EcE24377A_3877.

Genes: EcE24377A_4557, EcE24377A_4556, EcE24377A_3435, EcE24377A_1661, EcE24377A_2741, EcE24377A_3045, EcE24377A_4795, EcE24377A_2785, EcE24377A_4495, EcE24377A_3877